Pathway: 2-Oxocarboxylic acid metabolism - Hydrocurvibacter sulfurireducens
KEGG pathway hsj01210
Organism: Hydrocurvibacter sulfurireducens (Prokaryotes > Bacteria > Campylobacterota > Hydrocurvibacte)
Projected from a reference pathway through KEGG orthologs, so not all of it need apply to this organism.
Only part of this genome's gene assignments is listed here.
Class: Pathway map

2-Oxocarboxylic acids, also called 2-oxo acids and alpha-keto acids, are the most elementary set of metabolites that includes pyruvate (2-oxopropanoate), 2-oxobutanoate, oxaloacetate (2-oxosuccinate) and 2-oxoglutarate. This diagram illustrates the architecture of chain extension and modification reaction modules for 2-oxocarboxylic acids. The chain extension module RM001 is a tricarboxylic pathway where acetyl-CoA derived carbon is used to extend the chain length by one. The chain modification modules RM002 (including RM032) and RM033, together with a reductive amination step (RC00006 or RC00036), generate basic and branched-chain amino acids, respectively. The modification module RM030 is used in the biosynthesis of glucosinolates, a class of plant secondary metabolites, for conversion to oxime followed by addition of thio-glucose moiety. Furthermore, the chain extension from 2-oxoadipate to 2-oxosuberate is followed by coenzyme B biosynthesis in methonogenic archaea.

Valine/isoleucine biosynthesis, pyruvate => valine / 2-oxobutanoate => isoleucine (module M00019, complete in this genome):
(1) Pyruvate => (S)-2-Acetolactate. (S)-2-Acetolactate + CO2 <=> 2 Pyruvate (R00226, EC 2.2.1.6). Catalysed by acetolactate synthase I/III small subunit: ilvN (WCY03_06360).
(2) (S)-2-Acetolactate <=> 3-Hydroxy-3-methyl-2-oxobutanoic acid (R05071, EC 1.1.1.86). Catalysed by ketol-acid reductoisomerase: ilvC (WCY03_03395).
(3) 3-Hydroxy-3-methyl-2-oxobutanoic acid => (R)-2,3-Dihydroxy-3-methylbutanoate. (R)-2,3-Dihydroxy-3-methylbutanoate + NADP+ <=> 3-Hydroxy-3-methyl-2-oxobutanoic acid + NADPH + H+ (R04440, EC 1.1.1.86). Catalysed by ketol-acid reductoisomerase: ilvC.
  Alternative to steps 2-3: (S)-2-Acetolactate => (R)-2,3-Dihydroxy-3-methylbutanoate. (R)-2,3-Dihydroxy-3-methylbutanoate + NADP+ <=> (S)-2-Acetolactate + NADPH + H+ (R04439, EC 1.1.1.86). Catalysed by ketol-acid reductoisomerase: ilvC.
(4) (R)-2,3-Dihydroxy-3-methylbutanoate => 3-Methyl-2-oxobutanoic acid. (R)-2,3-Dihydroxy-3-methylbutanoate <=> 3-Methyl-2-oxobutanoic acid + H2O (R04441, EC 4.2.1.9). Catalysed by dihydroxy-acid dehydratase: ilvD (WCY03_00260).
(5) 3-Methyl-2-oxobutanoic acid <=> L-Valine. Reaction R01214.
(6) New starting compound: 2-Oxobutanoate => (S)-2-Aceto-2-hydroxybutanoate. Pyruvate + 2-Oxobutanoate <=> (S)-2-Aceto-2-hydroxybutanoate + CO2 (R08648, EC 2.2.1.6). Catalysed by acetolactate synthase I/III small subunit: ilvN.
(7) (S)-2-Aceto-2-hydroxybutanoate <=> (R)-3-Hydroxy-3-methyl-2-oxopentanoate (R05069, EC 1.1.1.86). Catalysed by ketol-acid reductoisomerase: ilvC.
(8) (R)-3-Hydroxy-3-methyl-2-oxopentanoate => (R)-2,3-Dihydroxy-3-methylpentanoate. (R)-2,3-Dihydroxy-3-methylpentanoate + NADP+ <=> (R)-3-Hydroxy-3-methyl-2-oxopentanoate + NADPH + H+ (R05068, EC 1.1.1.86). Catalysed by ketol-acid reductoisomerase: ilvC.
(9) (R)-2,3-Dihydroxy-3-methylpentanoate => (S)-3-Methyl-2-oxopentanoic acid. (R)-2,3-Dihydroxy-3-methylpentanoate <=> (S)-3-Methyl-2-oxopentanoic acid + H2O (R05070, EC 4.2.1.9). Catalysed by dihydroxy-acid dehydratase: ilvD.
(10) (S)-3-Methyl-2-oxopentanoic acid <=> L-Isoleucine. Reaction R02199.

Citrate cycle, first carbon oxidation, oxaloacetate => 2-oxoglutarate (module M00010, complete in this genome):
(1) Oxaloacetate + Acetyl-CoA => Citrate. Reaction R00351.
(2) Citrate => Isocitrate. Citrate <=> cis-Aconitate + H2O (R01325, EC 4.2.1.3). Catalysed by aconitate hydratase 2 / 2-methylisocitrate dehydratase: acnB (WCY03_06275). Then: Isocitrate <=> cis-Aconitate + H2O (R01900, EC 4.2.1.3). Catalysed by aconitate hydratase 2 / 2-methylisocitrate dehydratase: acnB. Alternatively: Citrate <=> Isocitrate (R01324, EC 4.2.1.3). Catalysed by aconitate hydratase 2 / 2-methylisocitrate dehydratase: acnB.
(3) Isocitrate => 2-Oxoglutarate. Reaction R01899 then R00268 or R00267 or R00709.

Leucine biosynthesis, 2-oxoisovalerate => 2-oxoisocaproate (module M00432, complete in this genome):
(1) 3-Methyl-2-oxobutanoic acid + Acetyl-CoA => alpha-Isopropylmalate. Reaction R01213.
(2) alpha-Isopropylmalate => (2R,3S)-3-Isopropylmalate. alpha-Isopropylmalate <=> 2-Isopropylmaleate + H2O (R03968, EC 4.2.1.33). Catalysed by 3-isopropylmalate/(R)-2-methylmalate dehydratase large subunit: leuC (WCY03_10795). Then: (2R,3S)-3-Isopropylmalate <=> 2-Isopropylmaleate + H2O (R04001, EC 4.2.1.33). Catalysed by 3-isopropylmalate/(R)-2-methylmalate dehydratase large subunit: leuC.
(3) (2R,3S)-3-Isopropylmalate => 4-Methyl-2-oxopentanoate. (2R,3S)-3-Isopropylmalate + NAD+ <=> (2S)-2-Isopropyl-3-oxosuccinate + NADH + H+ (R04426, EC 1.1.1.85). Catalysed by 3-isopropylmalate dehydrogenase: leuB (WCY03_05940). Then: 4-Methyl-2-oxopentanoate + CO2 <=> (2S)-2-Isopropyl-3-oxosuccinate (R01652). Non-enzymatic.

Further reactions:
  N-Acetyl-L-glutamate => N-Acetyl-L-glutamate 5-phosphate. ATP + N-Acetyl-L-glutamate <=> ADP + N-Acetyl-L-glutamate 5-phosphate (R02649, EC 2.7.2.8). Catalysed by acetylglutamate kinase: argB (WCY03_07205).
  N-Acetyl-L-glutamate 5-phosphate => N-Acetyl-L-glutamate 5-semialdehyde. N-Acetyl-L-glutamate 5-semialdehyde + Orthophosphate + NADP+ <=> N-Acetyl-L-glutamate 5-phosphate + NADPH + H+ (R03443, EC 1.2.1.38). Catalysed by N-acetyl-gamma-glutamyl-phosphate reductase: argC (WCY03_03060).
  (R)-2-Methylmalate => 2-Methylmaleate. (R)-2-Methylmalate <=> 2-Methylmaleate + H2O (R03896, EC 4.2.1.35). Catalysed by 3-isopropylmalate/(R)-2-methylmalate dehydratase large subunit: leuC.
  2-Methylmaleate => D-erythro-3-Methylmalate. 2-Methylmaleate + H2O <=> D-erythro-3-Methylmalate (R03898, EC 4.2.1.35). Catalysed by 3-isopropylmalate/(R)-2-methylmalate dehydratase large subunit: leuC.
  D-erythro-3-Methylmalate => 2-Oxobutanoate. 2-Oxobutanoate + CO2 + NADH + H+ <=> D-erythro-3-Methylmalate + NAD+ (R00994, EC 1.1.1.85). Catalysed by 3-isopropylmalate dehydrogenase: leuB.
  4-Phospho-L-aspartate => L-Aspartate 4-semialdehyde. L-Aspartate 4-semialdehyde + Orthophosphate + NADP+ <=> 4-Phospho-L-aspartate + NADPH + H+ (R02291, EC 1.2.1.11). Catalysed by aspartate-semialdehyde dehydrogenase: WCY03_02255.
  2-Oxoglutarate => Succinyl-CoA. 2 Reduced ferredoxin + Succinyl-CoA + CO2 + 2 H+ <=> 2 Oxidized ferredoxin + 2-Oxoglutarate + CoA (R01197, EC 1.2.7.11, 1.2.7.3). Catalysed by 2-oxoglutarate/2-oxoacid ferredoxin oxidoreductase subunit alpha: WCY03_06215.
  Pyruvate => Acetyl-CoA. 2 Reduced ferredoxin + Acetyl-CoA + CO2 + 2 H+ <=> 2 Oxidized ferredoxin + Pyruvate + CoA (R01196, EC 1.2.7.1, 1.2.7.11). Catalysed by pyruvate ferredoxin oxidoreductase beta subunit: WCY03_10375; pyruvate ferredoxin oxidoreductase delta subunit: WCY03_10385; pyruvate ferredoxin oxidoreductase gamma subunit: WCY03_10390; 2-oxoglutarate/2-oxoacid ferredoxin oxidoreductase subunit alpha: WCY03_06215.
  2-Oxobutanoate => Propanoyl-CoA. 2 Oxidized ferredoxin + 2-Oxobutanoate + CoA <=> 2 Reduced ferredoxin + Propanoyl-CoA + CO2 + 2 H+ (R01199, EC 1.2.7.1). Catalysed by pyruvate ferredoxin oxidoreductase beta subunit: WCY03_10375; pyruvate ferredoxin oxidoreductase delta subunit: WCY03_10385; pyruvate ferredoxin oxidoreductase gamma subunit: WCY03_10390.
  alpha-Isopropylmalate => (2R,3S)-3-Isopropylmalate. (2R,3S)-3-Isopropylmalate <=> alpha-Isopropylmalate (R10170, EC 4.2.1.33). Catalysed by 3-isopropylmalate/(R)-2-methylmalate dehydratase large subunit: leuC.
  (2R,3S)-3-Isopropylmalate => 4-Methyl-2-oxopentanoate. (2R,3S)-3-Isopropylmalate + NAD+ <=> 4-Methyl-2-oxopentanoate + CO2 + NADH + H+ (R10052, EC 1.1.1.85). Catalysed by 3-isopropylmalate dehydrogenase: leuB.
  2-(2'-Methylthio)ethylmalic acid <=> 3-(2'-Methylthio)ethylmalic acid (R08620, EC 4.2.1.170). Catalysed by 3-isopropylmalate/(R)-2-methylmalate dehydratase large subunit: leuC.
  2-(3'-Methylthio)propylmalic acid <=> 3-(3'-Methylthio)propylmalic acid (R08624, EC 4.2.1.170). Catalysed by 3-isopropylmalate/(R)-2-methylmalate dehydratase large subunit: leuC.
  2-(4'-Methylthio)butylmalic acid <=> 3-(4'-Methylthio)butylmalic acid (R08628, EC 4.2.1.170). Catalysed by 3-isopropylmalate/(R)-2-methylmalate dehydratase large subunit: leuC.
  2-(5'-Methylthio)pentylmalic acid <=> 3-(5'-Methylthio)pentylmalic acid (R08634, EC 4.2.1.170). Catalysed by 3-isopropylmalate/(R)-2-methylmalate dehydratase large subunit: leuC.
  2-(6'-Methylthio)hexylmalic acid <=> 3-(6'-Methylthio)hexylmalic acid (R08641, EC 4.2.1.170). Catalysed by 3-isopropylmalate/(R)-2-methylmalate dehydratase large subunit: leuC.
  2-(7'-Methylthio)heptylmalic acid <=> 3-(7'-Methylthio)heptylmalic acid (R08645, EC 4.2.1.170). Catalysed by 3-isopropylmalate/(R)-2-methylmalate dehydratase large subunit: leuC.

Modules complete in this genome:
  Valine/isoleucine biosynthesis, pyruvate => valine / 2-oxobutanoate => isoleucine (M00019)
  Ornithine biosynthesis, glutamate => ornithine (M00028)
  Citrate cycle, first carbon oxidation, oxaloacetate => 2-oxoglutarate (M00010)
  Citrate cycle, second carbon oxidation, 2-oxoglutarate => oxaloacetate (M00011)
  Leucine biosynthesis, 2-oxoisovalerate => 2-oxoisocaproate (M00432)
